Vitamin B2 metabolism in Streptococcus pneumoniae GA17484
Subsystem of AGORA2 Streptococcus pneumoniae GA17484, a genome-scale metabolic model of Streptococcus pneumoniae GA17484, version 2.01. It holds 4 reactions and 4 genes.

1. Ferroxidase, EC 1.16.3.1
   4 Fe2+ + 4 H+ + O2 -> 4 Fe3+ + 2 H2O  (cytosol)
   Genes: CN38_RS08445

2. GTP diphosphokinase, EC 2.7.6.5
   ATP + GTP -> AMP + Guanosine 3-diphosphate 5-triphosphate + H+  (cytosol)
   Genes: CN38_RS08110 or CN38_RS10145

3. Riboflavin Kinase, EC 2.7.1.26
   ATP + Riboflavin -> ADP + FMN + H+  (cytosol)
   Genes: 760788.3.1461_19_17.peg

4. FMN Adenylyltransferase, EC 2.7.7.2
   ATP + FMN + H+ -> FAD + Diphosphate  (cytosol)
   Genes: 760788.3.1461_19_17.peg